Valine, leucine, and isoleucine metabolism in Pseudomonas aeruginosa 9BR
Subsystem of AGORA2 Pseudomonas aeruginosa 9BR, a genome-scale metabolic model of Pseudomonas aeruginosa 9BR, version 2.01. It holds 53 reactions and 101 genes.
Reactions are grouped by the subsystem they have in other AGORA2 strains.

1. (S)-2-methylbutanoyl-CoA:enzyme N6-(dihydrolipoyl)lysine S-(2-methylbutanoyl)transferase (2MEBCOADH), EC 2.3.1.168
   2-methylbutanoyl-CoA(4-) + dihydrolipoamide <=> S-(2-Methylbutanoyl)-dihydrolipoamide + CoA  (cytoplasm)
   Genes: GW5_RS0119840 or GW5_RS0112485

2. 3-methylbutanoyl-CoA:enzyme N6-(dihydrolipoyl)lysine (3MEBCOADH), EC 2.3.1.168
   dihydrolipoamide + Isovaleryl-CoA <=> S-(2-Methylbutanoyl)-dihydrolipoamide + CoA  (cytoplasm)
   Genes: GW5_RS0119840 or GW5_RS0112485

3. LPAMMBT2, EC 1.2.4.4
   2-Methyl-1-hydroxybutyl-TPP + lipoamide <=> S-(2-Methylbutanoyl)-dihydrolipoamide + Thiamine diphosphate  (cytoplasm)
   Genes: (GW5_RS0112480 or GW5_RS0119845) and (GW5_RS0112475 or GW5_RS0119850)

4. Branched-chain alpha-keto acid dehydrogenase, E1 component, beta subunit (EC 1.2.4.4) (3MOBDC2)
   3-methyl-2-oxobutanoate + H+ + Thiamine diphosphate => 2-Methyl-1-hydroxypropyl-TPP + CO2  (cytoplasm)
   Genes: (GW5_RS0112475 or GW5_RS0119850) and (GW5_RS0119845 or GW5_RS0112480)

5. LPAMMPT, EC 1.2.4.4
   2-Methyl-1-hydroxypropyl-TPP + lipoamide <=> S-(2-Methylpropanoyl)-dihydrolipoamide + Thiamine diphosphate  (cytoplasm)
   Genes: (GW5_RS0112480 or GW5_RS0119845) and (GW5_RS0119850 or GW5_RS0112475)

6. 2-methylpropanoyl-coa[c]:enzyme N6-(dihydrolipoyl)lysine (DHLCOALT), EC 2.3.1.168
   dihydrolipoamide + isobutyryl-CoA(4-) <=> S-(2-Methylpropanoyl)-dihydrolipoamide + CoA  (cytoplasm)
   Genes: GW5_RS0119840 or GW5_RS0112485

7. 3 methyl 2 oxopentanoate decarboxylase (3MOPDC2), EC 1.2.4.4
   3-methyl-2-oxopentanoate + H+ + Thiamine diphosphate => 2-Methyl-1-hydroxybutyl-TPP + CO2  (cytoplasm)
   Genes: (GW5_RS0119850 or GW5_RS0112475) and (GW5_RS0112480 or GW5_RS0119845)

8. 4-methyl-2-oxopentanoate decarboxylase (4MOPDC2), EC 1.2.4.4
   4-methyl-2-oxopentanoate + H+ + Thiamine diphosphate => 3-Methyl-1-hydroxybutyl-TPP + CO2  (cytoplasm)
   Genes: (GW5_RS0112480 or GW5_RS0119845) and (GW5_RS0112475 or GW5_RS0119850)

9. LPAMMBT, EC 1.2.4.4
   3-Methyl-1-hydroxybutyl-TPP + lipoamide <=> S-(3-Methylbutanoyl)-dihydrolipoamide + Thiamine diphosphate  (cytoplasm)
   Genes: (GW5_RS0119850 or GW5_RS0112475) and (GW5_RS0112480 or GW5_RS0119845)

10. (S)-2-Aceto-2-hydroxybutanoate pyruvate-lyase (carboxylating) (ACHBPL), EC 2.2.1.6
   2-Oxobutanoate + Hydroxy ethyl Thiamin diphosphate <=> (S)-2-Aceto-2-hydroxybutanoate + Thiamine diphosphate  (cytoplasm)
   Genes: 1051005.3.5448_7.peg or 1051005.3.5449_6.peg

11. (S)-2-Aceto-2-hydroxybutanoate isomerase (2AHBUTI), EC 1.1.1.86, 5.4.99.3
   (S)-2-Aceto-2-hydroxybutanoate <=> (R)-3-Hydroxy-3-methyl-2-oxopentanoate  (cytoplasm)
   Genes: GW5_RS0127450 or WP_003095066.1 or WP_003095066.1 or GW5_RS0127450

12. (R)-2,3-Dihydroxy-3-methylpentanoate:NADP+ oxidoreductase (23DHMPO), EC 1.1.1.86
   (R)-2,3-Dihydroxy-3-methylpentanoate + NADP+ <=> (R)-3-Hydroxy-3-methyl-2-oxopentanoate + H+ + NADPH  (cytoplasm)
   Genes: GW5_RS0127450 or WP_003095066.1 or WP_003095066.1 or GW5_RS0127450

13. ketol-acid reductoisomerase (2-Acetolactate) (KARA2), EC 1.1.1.86
   (S)-2-Aceto-2-hydroxybutanoate + H+ + NADPH <=> (R)-2,3-Dihydroxy-3-methylpentanoate + NADP+  (cytoplasm)
   Genes: 1051005.3.5447.peg

14. Dihydroxy-acid dehydratase (2,3-dihydroxy-3-methylpentanoate) (DHAD2), EC 4.2.1.9
   (R)-2,3-Dihydroxy-3-methylpentanoate => 3-methyl-2-oxopentanoate + H2O  (cytoplasm)
   Genes: 1051005.3.369.peg

15. Isoleucine Transaminase (ILETA), EC 2.6.1.42
   2-Oxoglutarate + L-isoleucine <=> 3-methyl-2-oxopentanoate + L-glutamate  (cytoplasm)
   Genes: 1051005.3.5782_18.peg

16. Leucine Transaminase (LEUTA), EC 2.6.1.42, 2.6.1.6, 2.6.1.67
   2-Oxoglutarate + L-leucine <=> 4-methyl-2-oxopentanoate + L-glutamate  (cytoplasm)
   Genes: 1051005.3.5782_18.peg

17. 2-oxoisovalerate dehydrogenase (acylating; 4-methyl-2-oxopentaoate) (OIVD1r), EC 1.2.1.25
   4-methyl-2-oxopentanoate + CoA + NAD+ <=> CO2 + Isovaleryl-CoA + NADH  (cytoplasm)

18. 3-Methylbutanoyl-CoA:(acceptor) 2,3-oxidoreductase (ACOAD8), EC 1.3.8.4
   FAD + Isovaleryl-CoA <=> 3-methylbut-2-enoyl-CoA(4-) + FADH2  (cytoplasm)
   Genes: GW5_RS0111005 or WP_003100385.1

19. Methylcrotonyl-CoA carboxylase (MCCCr), EC 6.4.1.4
   3-methylbut-2-enoyl-CoA(4-) + ATP + Bicarbonate <=> trans-3-methylglutaconyl-CoA(5-) + ADP + H+ + phosphate  (cytoplasm)
   Genes: GW5_RS0110990 or (GW5_RS0111000 and unknown gene)

20. (S)-3-Hydroxy-3-methylglutaryl-CoA hydro-lyase (MGCOAH), EC 4.2.1.18
   Hydroxymethylglutaryl-CoA <=> trans-3-methylglutaconyl-CoA(5-) + H2O  (cytoplasm)
   Genes: GW5_RS0110995 or GW5_RS0110995

21. Valine Transaminase (VALTA), EC 2.6.1.42, 2.6.1.6
   2-Oxoglutarate + L-valine <=> 3-methyl-2-oxobutanoate + L-glutamate  (cytoplasm)
   Genes: 1051005.3.5782_18.peg

22. 3-methyl-2-oxobutanoate synthase (3MOBS), EC 2.3.3.13, 4.1.3.12
   3-Carboxy-3-hydroxy-4-methylpentanoate + CoA + H+ <=> 3-methyl-2-oxobutanoate + Acetyl-CoA + H2O  (cytoplasm)
   Genes: 1051005.3.1344.peg or 1051005.3.4309.peg

23. 2-oxoisovalerate dehydrogenase (acylating; 3-methyl-2-oxobutanoate) (OIVD2), EC 1.2.1.25
   3-methyl-2-oxobutanoate + CoA + NAD+ => CO2 + isobutyryl-CoA(4-) + NADH  (cytoplasm)

24. acyl-CoA dehydrogenase (Isobutiryl-CoA) (ACOADH2), EC 1.3.8.1
   2 isobutyryl-CoA(4-) + O2 => 2 2-Methylprop-2-enoyl-CoA + 2 H2O  (cytoplasm)
   Genes: GW5_RS0114300 or GW5_RS0125465 or GW5_RS0108985 or GW5_RS0128935

25. 2-Methylpropanoyl-coa[c]:(acceptor) 2,3-oxidoreductase (IBCOAMPO), EC 1.3.8.1, 1.3.8.7, 1.3.99.12
   FAD + isobutyryl-CoA(4-) <=> 2-Methylprop-2-enoyl-CoA + FADH2  (cytoplasm)
   Genes: GW5_RS0104110 or GW5_RS0104785 or GW5_RS0105800 or GW5_RS0105810 or GW5_RS0129020 or GW5_RS0129015 or GW5_RS0106665

26. Valine-pyruvate aminotransferase, reversible (VPAMTr), EC 2.6.1.66
   Pyruvate + L-valine <=> 3-methyl-2-oxobutanoate + L-alanine  (cytoplasm)
   Genes: 1051005.3.5476.peg

27. pyruvatethiamin diphosphate acetaldehydetransferase (ACLS_a), EC 2.2.1.6
   H+ + Pyruvate + Thiamine diphosphate => CO2 + Hydroxy ethyl Thiamin diphosphate  (cytoplasm)
   Genes: ((GW5_RS0127460 or WP_003101357.1) and (GW5_RS0127455 or WP_003095069.1)) or GW5_RS0129120 or WP_003114556.1

28. 2-Acetolactate pyruvate-lyase (carboxylating) (ACLS_b), EC 2.2.1.6
   (S)-2-Acetolactate + Thiamine diphosphate <=> Hydroxy ethyl Thiamin diphosphate + Pyruvate  (cytoplasm)
   Genes: 1051005.3.5448_7.peg or 1051005.3.5449_6.peg

29. Lipoamide synthase (LPAMS), EC 1.2.4.1
   S-Acetyldihydrolipoamide + Thiamine diphosphate => Hydroxy ethyl Thiamin diphosphate + lipoamide  (cytoplasm)
   Genes: WP_003114556.1 or GW5_RS0129120

30. (S)-2-methylbutanoyl-coa[c]:acceptor 2,3-oxidoreductase (2MECOAOX), EC 1.3.8.1, 1.3.8.7, 1.3.99.12
   2-methylbutanoyl-CoA(4-) + FAD <=> 2-methylcrotonoyl-CoA(4-) + FADH2  (cytoplasm)
   Genes: GW5_RS0104110 or GW5_RS0129020 or GW5_RS0106665 or GW5_RS0129015 or GW5_RS0104785 or GW5_RS0105810 or GW5_RS0105800

31. 3-hydroxyisobutyryl-CoA hydrolase (3HBCOAHL), EC 3.1.2.4
   (S)-3-Hydroxyisobutyryl-CoA + H2O => 3-hydroxy-2-methylpropanoate + CoA + H+  (cytoplasm)
   Genes: GW5_RS0104100 or GW5_RS0104100

32. 3 hydroxyisobutyrate dehydrogenase (HIBD), EC 1.1.1.31
   3-hydroxy-2-methylpropanoate + NAD+ => 2-methyl-3-oxopropanoate + H+ + NADH  (cytoplasm)
   Genes: WP_003113156.1 or GW5_RS0120515 or WP_003104396.1 or GW5_RS0104095 or WP_003143309.1 or WP_003123194.1 or WP_003102518.1 or GW5_RS0114310 or GW5_RS0109530 or WP_019726071.1 or WP_003100703.1 or WP_019726588.1 or GW5_RS0117715 or GW5_RS0131085 or GW5_RS0130060 or GW5_RS0108970 or WP_003457758.1 or GW5_RS0104095 or WP_003143309.1 or GW5_RS0120515 or WP_003104396.1 or WP_003113156.1

33. methylmalonate-semialdehyde dehydrogenase (MMSAD1), EC 1.2.1.27
   2-methyl-3-oxopropanoate + CoA + NAD+ => CO2 + NADH + Propanoyl-CoA  (cytoplasm)
   Genes: GW5_RS0100700 or GW5_RS0104115 or GW5_RS0120520

34. 3-hydroxyisobutyrate dehydrogenase (HIBDkt), EC 1.1.1.31
   3-hydroxy-2-methylpropanoate + NAD+ => H+ + (S)-Methylmalonate semialdehyde + NADH  (cytoplasm)

35. (S)-Methylmalonate semialdehyde:NAD+ oxidoreductase (CoA-propanoylating) (MMTSAO), EC 1.2.1.27
   CoA + (S)-Methylmalonate semialdehyde + NAD+ => CO2 + NADH + Propanoyl-CoA  (cytoplasm)

36. (S)-2-methylbutanoyl-CoA:oxygen 2,3-oxidoreductase (ACOAD20), EC 1.3.8.1
   2 2-methylbutanoyl-CoA(4-) + O2 => 2 2-methylcrotonoyl-CoA(4-) + 2 H2O  (cytoplasm)
   Genes: GW5_RS0115090 or GW5_RS0116685 or GW5_RS0112890 or GW5_RS0108490 or GW5_RS0111005 or GW5_RS0108985 or GW5_RS0125465 or GW5_RS0128935 or GW5_RS0114300

37. (2S)-alpha-Leucine 2,3-aminomutase (ALAM)
   L-leucine <=> (3R)-beta-Leucine  (cytoplasm)
   Genes: GW5_RS0124385

38. dihydroxy-acid dehydratase (2,3-dihydroxy-3-methylbutanoate) (DHAD1), EC 4.2.1.9
   (R)-2,3-Dihydroxy-3-methylbutanoate => 3-methyl-2-oxobutanoate + H2O  (cytoplasm)
   Genes: 1051005.3.369.peg

39. (2R,3S)-3-methylmalate:NAD+ oxidoreductase (IPMD2)
   D-erythro-3-Methylmalate + NAD+ => 2-Oxobutanoate + CO2 + NADH  (cytoplasm)
   Genes: 1051005.3.3625.peg

40. 3-isopropylmalate dehydrogenase (EC 1.1.1.85) (IPMDr)
   3-Carboxy-2-hydroxy-4-methylpentanoate + NAD+ <=> 3-Carboxy-4-methyl-2-oxopentanoate + H+ + NADH  (cytoplasm)
   Genes: 1051005.3.3625.peg

41. 2-Oxo-4-methyl-3-carboxypentanoate decarboxylation (OMCDC), EC 1.1.1.85
   3-Carboxy-4-methyl-2-oxopentanoate + H+ => 4-methyl-2-oxopentanoate + CO2  (cytoplasm)

42. 3-isopropylmalate dehydratase (IPPMIa), EC 4.2.1.33
   3-Carboxy-2-hydroxy-4-methylpentanoate <=> 2-Isopropylmaleate + H2O  (cytoplasm)
   Genes: 1051005.3.3627_16.peg or 1051005.3.3628_15.peg

43. 2-isopropylmalate hydratase (IPPMIb), EC 4.2.1.33
   2-Isopropylmaleate + H2O <=> 3-Carboxy-3-hydroxy-4-methylpentanoate  (cytoplasm)
   Genes: 1051005.3.3627_16.peg or 1051005.3.3628_15.peg

44. ketol-acid reductoisomerase (2,3-dihydroxy-3-methylbutanoate) (KARA1), EC 1.1.1.86
   (R)-2,3-Dihydroxy-3-methylbutanoate + NADP+ <=> (S)-2-Acetolactate + H+ + NADPH  (cytoplasm)
   Genes: 1051005.3.5447.peg

45. (S)-2-Acetolactate isomerase (ALACI), EC 5.4.99.3, 1.1.1.86
   (S)-2-Acetolactate <=> 2-Oxo-3-hydroxyisovalerate  (cytoplasm)
   Genes: 1051005.3.5447.peg

46. ketol-acid reductoisomerase (2,3-dihydroxy-3-methylbutanoate) (KARA3), EC 1.1.1.86
   (R)-2,3-Dihydroxy-3-methylbutanoate + NADP+ <=> 2-Oxo-3-hydroxyisovalerate + H+ + NADPH  (cytoplasm)
   Genes: 1051005.3.5447.peg

47. L-leucine:NAD+ oxidoreductase(deaminating) irreversible (LLEUD)
   H2O + L-leucine + NAD+ => 4-methyl-2-oxopentanoate + H+ + NADH + Ammonium  (cytoplasm)
   Genes: WP_003091859.1 or GW5_RS0119855

48. ile-L[c]:nad[c]+ oxidoreductase(deaminating) irreversible (L_ILE3MRi)
   H2O + L-isoleucine + NAD+ => 3-methyl-2-oxopentanoate + H+ + NADH + Ammonium  (cytoplasm)
   Genes: WP_003091859.1 or GW5_RS0119855

49. 2-Methylacetyl-CoA thiolase (MACCOAT), EC 2.3.1.16
   2-methylacetoacetyl-CoA(4-) + CoA => Acetyl-CoA + Propanoyl-CoA  (cytoplasm)
   Genes: GW5_RS0114305 or GW5_RS0122580 or GW5_RS0120040 or GW5_RS0109525 or GW5_RS0117710 or WP_003113978.1 or GW5_RS0127930 or GW5_RS0110935 or GW5_RS0117335

50. (2R,3S)-2-methylmalyl-CoA hydro-lyase (2-methylfumaryl-CoA-forming) (MMCOAHL)
   L-erythro-3-Methylmalyl-CoA <=> H2O + H+ + Mesaconyl-CoA  (cytoplasm)
   Genes: WP_003114421.1 or WP_003087972.1 or WP_003104155.1 or GW5_RS0130060 or WP_003093932.1 or WP_003091874.1 or GW5_RS0119895 or WP_017002180.1 or WP_003449957.1 or GW5_RS0106940 or GW5_RS0116825 or GW5_RS0124930 or WP_003087759.1 or WP_003086299.1 or GW5_RS0117715 or WP_003085498.1 or WP_019725836.1 or GW5_RS0116175 or WP_003116159.1 or WP_003086719.1 or GW5_RS0128940

51. methylmalonate-semialdehyde dehydrogenase (malonic semialdehyde) (MMSAD3), EC 1.2.1.27
   CoA + 3-oxopropanoate + NAD+ => Acetyl-CoA + CO2 + NADH  (cytoplasm)
   Genes: GW5_RS0104115 or GW5_RS0120520 or GW5_RS0100700 or GW5_RS0101360

52. 3-oxoacid CoA-transferase (Succinyl-CoA: acetoacetate) (OCOAT1), EC 2.8.3.5
   Acetoacetate + Succinyl-CoA => Acetoacetyl-CoA + Succinate  (cytoplasm)

53. L-Valine carboxy-lyase (VALCL)
   H+ + L-valine <=> CO2 + Isobutylamine  (cytoplasm)
   Genes: GW5_RS0107485 or WP_003159884.1 or WP_003087961.1